Path2Models BMID000000141279: genome-scale metabolic model of Melissococcus plutonius (strain DAT561)
Generated automatically from KEGG and MetaCyc with the SuBliMinaL Toolbox for the Path2Models project (PMID 24180668). The file also holds 611 placeholder transport steps without genes, one for each metabolite, which are not listed.

The model has 527 reactions, 1165 metabolites and 329 genes. Metabolites by compartment: intracellular 567, extracellular 565, biomass 33.
The model assigns no subsystems; reactions are grouped by the KEGG pathway of their KEGG reaction, so a group may be only a fragment of its pathway. Arrows are two-way because the pipeline did not curate directions.

Subsystems (reactions, genes):
- Pyrimidine metabolism: 57, 42
- Purine metabolism: 53, 51
- Fatty acid biosynthesis: 42, 13
- Glycolysis / Gluconeogenesis: 34, 29
- Amino sugar and nucleotide sugar metabolism: 31, 42
- Galactose metabolism: 26, 22
- Aminoacyl-tRNA biosynthesis: 24, 26
- Pentose phosphate pathway: 23, 18
- Pyruvate metabolism: 19, 20
- One carbon pool by folate: 19, 9
- Fructose and mannose metabolism: 18, 24
- Alanine, aspartate and glutamate metabolism: 16, 14
- Peptidoglycan biosynthesis: 16, 13
- Starch and sucrose metabolism: 15, 14
- Pentose and glucuronate interconversions: 15, 14
- Arginine and proline metabolism: 14, 6
- Nicotinate and nicotinamide metabolism: 14, 9
- Carbon fixation in photosynthetic organisms: 12, 10
- Methane metabolism: 11, 17
- Citrate cycle (TCA cycle): 11, 10
- Terpenoid backbone biosynthesis: 10, 8
- Thiamine metabolism: 10, 10
- Pantothenate and CoA biosynthesis: 10, 6
- Biotin metabolism: 10, 8
- Cysteine and methionine metabolism: 9, 10
- Phenylalanine, tyrosine and tryptophan biosynthesis: 9, 7
- Carbon fixation pathways in prokaryotes: 9, 20
- Folate biosynthesis: 9, 2
- Glycerophospholipid metabolism: 8, 7
- Glycine, serine and threonine metabolism: 7, 11
- Valine, leucine and isoleucine degradation: 7, 6
- Reactions with no subsystem: 7, 13
- Glyoxylate and dicarboxylate metabolism: 7, 8
- Streptomycin biosynthesis: 7, 7
- Propanoate metabolism: 7, 11
- Selenocompound metabolism: 6, 6
- Vitamin B6 metabolism: 6, 1
- Biosynthesis of unsaturated fatty acids: 5, 7
- Glycerolipid metabolism: 5, 7
- Inositol phosphate metabolism: 4, 2
- Butanoate metabolism: 4, 9
- D-Glutamine and D-glutamate metabolism: 4, 4
- Polyketide sugar unit biosynthesis: 4, 4
- Glutathione metabolism: 3, 3
- Nitrogen metabolism: 3, 2
- Taurine and hypotaurine metabolism: 3, 3
- Chloroalkane and chloroalkene degradation: 3, 3
- Riboflavin metabolism: 3, 1
- Porphyrin and chlorophyll metabolism: 3, 2
- Valine, leucine and isoleucine biosynthesis: 3, 1
- Ascorbate and aldarate metabolism: 2, 3
- Lysine biosynthesis: 2, 2
- Benzoate degradation: 2, 2
- D-Alanine metabolism: 2, 3
- Naphthalene degradation: 2, 2
- Lipoic acid metabolism: 2, 1
- Glycosphingolipid biosynthesis - ganglio series: 2, 1
- Retinol metabolism: 2, 1
- Glycosaminoglycan degradation: 2, 1
- Cyanoamino acid metabolism: 1, 1
- Synthesis and degradation of ketone bodies: 1, 1
- Phenylalanine metabolism: 1, 1
- Dioxin degradation: 1, 1
- Xylene degradation: 1, 1
- Butirosin and neomycin biosynthesis: 1, 1
- Biosynthesis of vancomycin group antibiotics: 1, 1
- Tetracycline biosynthesis: 1, 4
- Aflatoxin biosynthesis: 1, 4
- Chlorocyclohexane and chlorobenzene degradation: 1, 1
- Tyrosine metabolism: 1, 2
- Tryptophan metabolism: 1, 1
- Glucosinolate biosynthesis: 1, 1
- Zeatin biosynthesis: 1, 1
- Aminobenzoate degradation: 1, 1

Biomass reaction BIOMASS_REACTION: glycine + L-tyrosine zwitterion + L-aspartate(1-) + L-lysinium(1+) + L-threonine zwitterion + L-isoleucine zwitterion + L-leucine zwitterion + L-valine zwitterion + L-argininium(1+) + L-asparagine zwitterion + glutamate(1-) + L-glutamine zwitterion + L-proline + L-histidine zwitterion + L-alanine zwitterion + L-serine + L-cysteine zwitterion + L-methionine zwitterion + L-phenylalanine + L-tryptophan zwitterion + AMP + GMP(3-) + CMP + UMP(2-) + dAMP + dGMP(2-) + dCMP(2-) + dTMP + glycogen + ATP => ADP + phosphate + biomass